One subsystem of AGORA2 Acinetobacter baumannii AB 2008 15 52, a genome-scale metabolic model of Acinetobacter baumannii AB 2008 15 52, version 2.01: 25 reactions and 34 genes.

1. alcohol dehydrogenase (ethanol), EC 1.1.1.1, 1.1.1.71
   Ethanol + Nicotinamide adenine dinucleotide <-> Acetaldehyde + proton + Nicotinamide adenine dinucleotide - reduced  (cytosol)
   Genes: B753_RS0109320 or B753_RS0102725 or B753_RS0108000 or B753_RS0111315 or B753_RS0100245
   Rhea 25293; KEGG R00754; MetaNetX MNXR95725

2. Aldehyde Dehydrogenase (Acetaldehyde, NAD), EC 1.2.1.3, 1.2.1.5
   Acetaldehyde + Water + Nicotinamide adenine dinucleotide -> Acetate + 2 proton + Nicotinamide adenine dinucleotide - reduced  (cytosol)
   Genes: B753_RS0108015 or B753_RS0101275 or B753_RS0114870 or B753_RS0111825 or B753_RS0101545 or B753_RS0104845
   Rhea 25297; KEGG R00710; MetaNetX MNXR95749

3. Acetyl Coenzyme A Synthetase, EC 6.2.1.1
   Acetate + ATP + Coenzyme A -> Acetyl-CoA + AMP + Diphosphate  (cytosol)
   Genes: B753_RS0108405
   Rhea 23179; KEGG R00235; MetaNetX MNXR95413

4. pyruvate dehydrogenase (dihydrolipoamide) reversible, EC 2.3.1.12
   S-Acetyldihydrolipoamide + Coenzyme A <-> Acetyl-CoA + dihydrolipoamide  (cytosol)
   Genes: B753_RS0108315 or B753_RS0118570
   MetaNetX MNXR55828

5. pyruvate dehydrogenase (dihydrolipoamide dehydrogenase), EC 1.8.1.4
   dihydrolipoamide + Nicotinamide adenine dinucleotide -> proton + lipoamide + Nicotinamide adenine dinucleotide - reduced  (cytosol)
   Genes: B753_RS0115540 or B753_RS0102805 or B753_RS0118575
   MetaNetX MNXR55548

6. Thiamin diphosphate carboxylase
   Acetaldehyde + Thiamine diphosphate <-> Hydroxy ethyl Thiamin diphosphate  (cytosol)
   Genes: B753_RS0101555
   MetaNetX MNXR73687

7. aldehyde dehydrogenase D glyceraldehyde NAD
   D-Glyceraldehyde + Water + Nicotinamide adenine dinucleotide -> D-glycerate + 2 proton + Nicotinamide adenine dinucleotide - reduced  (cytosol)
   Genes: B753_RS0104845 or B753_RS0101545 or B753_RS0111825 or B753_RS0108015 or B753_RS0101275 or B753_RS0114870

8. Enolase, EC 4.2.1.11
   D-Glycerate 2-phosphate <-> Water + Phosphoenolpyruvate  (cytosol)
   Genes: 1221257.3.2837_3.peg
   Rhea 10167; KEGG R00658; MetaNetX MNXR97932

9. Pyruvate Kinase, EC 2.7.1.40
   ADP + proton + Phosphoenolpyruvate -> ATP + Pyruvate  (cytosol)
   Rhea 18160; KEGG R00200; MetaNetX MNXR103371

10. L-Lactate Dehydrogenase, EC 1.1.1.27
   L-lactate + Nicotinamide adenine dinucleotide <-> proton + Nicotinamide adenine dinucleotide - reduced + Pyruvate  (cytosol)
   Genes: B753_RS0111110
   Rhea 23447; KEGG R00703; MetaNetX MNXR101040

11. phosphoenolpyruvate synthase, EC 2.7.9.2
   ATP + Water + Pyruvate -> AMP + 2 proton + Phosphoenolpyruvate + hydrogenphosphate  (cytosol)
   Genes: B753_RS0103270
   MetaNetX MNXR4414

12. fructose-1-phosphate kinase, EC 2.7.1.56
   ATP + D-Fructose 1-phosphate -> ADP + D-Fructose 1,6-bisphosphate + proton  (cytosol)
   Genes: unknown gene and B753_RS0114355
   MetaNetX MNXR2301

13. Fructose-Bisphosphate Aldolase, EC 4.1.2.13
   D-Fructose 1,6-bisphosphate <-> Dihydroxyacetone phosphate + Glyceraldehyde 3-phosphate  (cytosol)
   Genes: 1221257.3.2628_5.peg
   Rhea 14732; KEGG R01068; MetaNetX MNXR99459

14. Triose-Phosphate Isomerase, EC 5.3.1.1
   Dihydroxyacetone phosphate <-> Glyceraldehyde 3-phosphate  (cytosol)
   Genes: 1221257.3.2410_45.peg
   KEGG R01015; MetaNetX MNXR104918

15. Glyceraldehyde-3-Phosphate Dehydrogenase, EC 1.2.1.12, 1.2.1.59
   Glyceraldehyde 3-phosphate + Nicotinamide adenine dinucleotide + hydrogenphosphate <-> 3-Phospho-D-glyceroyl phosphate + proton + Nicotinamide adenine dinucleotide - reduced  (cytosol)
   Genes: 1221257.3.2255_13.peg or 1221257.3.2931_11.peg
   Rhea 10303; KEGG R01061; MetaNetX MNXR100040

16. D-Glyceraldehyde-3-phosphate:NADP+ oxidoreductase(phosphorylating), EC 1.2.1.13, 1.2.1.59
   Glyceraldehyde 3-phosphate + Nicotinamide adenine dinucleotide phosphate + hydrogenphosphate <-> 3-Phospho-D-glyceroyl phosphate + proton + Nicotinamide adenine dinucleotide phosphate - reduced  (cytosol)
   Genes: 1221257.3.1067_15.peg or 1221257.3.2255_13.peg
   MetaNetX MNXR50925

17. Phosphoglycerate Kinase, EC 2.7.2.3
   3-Phospho-D-glycerate + ATP <-> 3-Phospho-D-glyceroyl phosphate + ADP  (cytosol)
   Genes: 1221257.3.2630_30.peg
   Rhea 14804; KEGG R01512; MetaNetX MNXR102538

18. Fructose-Bisphosphatase, EC 3.1.3.11
   D-Fructose 1,6-bisphosphate + Water -> D-Fructose 6-phosphate + hydrogenphosphate  (cytosol)
   Genes: 1221257.3.1128_8.peg
   MetaNetX MNXR99465

19. beta-D-Glucose 6-phosphate ketol-isomerase, EC 5.3.1.9
   beta-D-glucose 6-phosphate <-> D-Fructose 6-phosphate  (cytosol)
   Genes: B753_RS0111085
   MetaNetX MNXR82946

20. Glucose-6-Phosphate Isomerase, EC 5.3.1.9
   D-Glucose 6-phosphate <-> D-Fructose 6-phosphate  (cytosol)
   Genes: 1221257.3.2144_27.peg
   MetaNetX MNXR102535

21. Phosphoenolpyruvate Carboxykinase (GTP), EC 4.1.1.32
   GTP + Oxaloacetate -> Carbon dioxide + GDP + Phosphoenolpyruvate  (cytosol)
   Genes: 1221257.3.154_21.peg
   MetaNetX MNXR69652

22. Phosphofructokinase, EC 2.7.1.11
   ATP + D-Tagatose 6-phosphate -> ADP + proton + D-Tagatose 1,6-biphosphate  (cytosol)
   Genes: B753_RS0114355 and unknown gene
   MetaNetX MNXR4173

23. Phosphoglycerate Mutase, EC 5.4.2.1, 5.4.2.11, 5.4.2.12
   D-Glycerate 2-phosphate <-> 3-Phospho-D-glycerate  (cytosol)
   Genes: B753_RS0107330
   Rhea 15904; KEGG R01518; MetaNetX MNXR102547

24. Phosphoglucomutase, EC 5.4.2.2, 5.4.2.5, 5.4.2.8
   D-Glucose 1-phosphate <-> D-Glucose 6-phosphate  (cytosol)
   Genes: B753_RS0105260
   KEGG R08639; MetaNetX MNXR102548

25. alpha-D-Glucose 6-phosphate ketol-isomerase, EC 5.3.1.9
   D-Glucose 6-phosphate <-> beta-D-glucose 6-phosphate  (cytosol)
   Genes: B753_RS0111085
   MetaNetX MNXR69084

Subsystem: Glycolysis/gluconeogenesis